One subsystem of AGORA 1.03 Clostridium perfringens ATCC 13124, a genome-scale metabolic model of Clostridium perfringens ATCC 13124: 13 reactions and 15 genes.

- L-Arogenate + H+ => CO2 + H2O + L-phenylalanine in the cytosol. L-Arogenate hydro-lyase (EC 4.2.1.51, 4.2.1.91), encoded by g.203.peg.1878 or g.203.peg.2252.
- D-Erythrose 4-phosphate + H2O + Phosphoenolpyruvate => 2-Dehydro-3-deoxy-D-arabino-heptonate 7-phosphate + phosphate in the cytosol. 3-deoxy-D-arabino-heptulosonate 7-phosphate synthetase (EC 2.5.1.54), encoded by unknown gene and g.203.peg.2795 and unknown gene.
- 2-Dehydro-3-deoxy-D-arabino-heptonate 7-phosphate => 3-Dehydroquinate + phosphate in the cytosol. 3-dehydroquinate synthase (EC 4.2.3.4), encoded by g.203.peg.2775.
- 3-Dehydroquinate => 3-Dehydroshikimate + H2O in the cytosol. 3-dehydroquinate dehydratase, irreversible (EC 4.2.1.10), encoded by g.203.peg.2204.
- 3-Dehydroshikimate + H+ + NADPH <=> NADP+ + Shikimate in the cytosol. shikimate dehydrogenase (EC 1.1.1.25, 1.1.1.282), encoded by g.203.peg.2024.
- ATP + Shikimate => ADP + H+ + Shikimate 5-phosphate in the cytosol. shikimate kinase (EC 2.7.1.71), encoded by 195103.9.peg.665.
- Phosphoenolpyruvate + Shikimate 5-phosphate <=> 5-O-(1-Carboxyvinyl)-3-phosphoshikimate + phosphate in the cytosol. 3-phosphoshikimate 1-carboxyvinyltransferase (EC 2.5.1.19), encoded by 195103.9.peg.661.
- 5-O-(1-Carboxyvinyl)-3-phosphoshikimate => chorismate + phosphate in the cytosol. chorismate synthase (EC 4.2.3.5), encoded by 195103.9.peg.662.
- chorismate => Prephenate in the cytosol. chorismate mutase (EC 5.4.99.5), encoded by 195103.9.peg.663.
- L-Arogenate + Oxaloacetate <=> L-aspartate(1-) + Prephenate in the cytosol. L-arogenate:2-oxoglutarate aminotransferase, encoded by 195103.9.peg.1867 or 195103.9.peg.2151 or 195103.9.peg.335 or 195103.9.peg.678.
- H+ + Prephenate => CO2 + H2O + keto-phenylpyruvate in the cytosol. prephenate dehydratase (EC 4.2.1.51, 4.2.1.91), encoded by g.203.peg.1878 or g.203.peg.2252.
- H2O + 2-Hydroxy-6-oxonona-2,4-diene-1,9-dioate => H+ + 2-Oxopent-4-enoate + Succinate in the cytosol. 2-hydroxy-6-ketonona-2,4-dienedioic acid hydrolase (EC 3.7.1.14), encoded by g.203.peg.136.
- H2O + 2-hydroxy-6-ketononatrienedioate => Fumarate + H+ + 2-Oxopent-4-enoate in the cytosol. 2-hydroxy-6-ketononotrienedioate hydrolase (EC 3.7.1.14), encoded by g.203.peg.136.

Subsystem: Phenylalanine metabolism